The Consensus Genome-Scale Metabolic Model of Yeast (hongzhonglu/digital_cell_course), a genome-scale metabolic model of Saccharomyces cerevisiae S288C: subsystems with one or two reactions

1. 4-hydroxy-L-threonine synthase, EC 4.2.3.1
   4-(phosphonooxy)-L-threonine + H2O => 4-hydroxy-L-threonine + phosphate  (cytoplasm)
   Genes: THR4
   Evidence: PMID 8082795
2. pyridoxamine phosphatase
   H2O + pyridoxamine 5'-phosphate => phosphate + pyridoxamine  (cytoplasm)
Subsystem: Vitamin b6 metabolism

1. 8-amino-7-oxononanoate synthase
   H+ + L-alanine + pimeloyl-CoA => 8-amino-7-oxononanoate + CO2 + CoA  (cytoplasm)
   Evidence: PMID 16269718
   Note: model.S(601,77) curated (PR #222)
2. biotin synthase, EC 2.8.1.6
   dethiobiotin + polysulphur <=> biotin + 2 H+  (cytoplasm)
   Genes: BIO2
Subsystem: Biotin metabolism

1. zymosterol transport
   zymosterol [extracellular] <=> zymosterol [cell envelope]
   Genes: PDR11 or AUS1
   Evidence: PMID 12077145
Subsystem: Transport [e, ce]

1. methylglyoxal synthase
   dihydroxyacetone phosphate => methylglyoxal + phosphate  (cytoplasm)
Subsystem: Propanoate metabolism

1. superoxide:superoxide oxidoreductase, EC 1.15.1.1
   2 H+ + 2 superoxide => hydrogen peroxide + oxygen  (mitochondrion)
   Genes: SOD2
   Note: added after new annotation (PR #142) | rxnDirection curated (PR #227)
2. superoxide:superoxide oxidoreductase, EC 1.15.1.1
   2 H+ + 2 superoxide => hydrogen peroxide + oxygen  (cytoplasm)
   Genes: SOD1
   Note: added after new annotation (PR #142) | rxnDirection curated (PR #227)
Subsystem: Superoxide metabolism

1. Zinc transporter YKE4
   Zn(2+) [mitochondrion] <=> Zn(2+) [vacuole]
   Genes: ZRC1 or COT1
   Note: added after new annotation (PR #142)
Subsystem: Transport [m, v]

1. Benzil reductase ((S)-benzoin forming) IRC24 (EC 1.1.1.320) (Increased recombination centers protein 24)
   NADP(+) + (S)-benzoin <=> H+ + NADPH + benzil  (cytoplasm)
   Genes: IRC24
   Note: added after new annotation (PR #142)
2. Acylamide aminohydrolase, EC 3.5.1.4
   H2O + Benzamide <=> ammonium + Benzoate  (cytoplasm)
   Genes: AMD2
   Note: added after new annotation (PR #142)
Subsystem: Other

1. alkaline phosphatase, EC 3.1.3.-
   H2O + cysteamine S-phosphate => phosphate + cysteamine  (cytoplasm)
   Note: added after the Biolog update (PR #149); rhea:37251;cysteamine S-phosphate_P Source
2. Cysteamine:oxygen oxidoreductase, EC 1.13.11.19
   oxygen + cysteamine => H+ + hypotaurine  (cytoplasm)
   Note: added after the Biolog update (PR #149); rhea:14409;cysteamine S-phosphate_P Source
Subsystem: Taurine and hypotaurine metabolism